Cardiolipin Biosynthesis CL(10:0/a-13:0/i-15:0/a-21:0) (PW181179)

Organism: Homo sapiens
Category: Metabolic

Summary:
Cardiolipin (CL) is an important component of the inner mitochondrial membrane where it constitutes about 20% of the total lipid composition. It is essential for the optimal function of numerous enzymes that are involved in mitochondrial energy metabolism (Wikipedia). Cardiolipin biosynthesis occurs mainly in the mitochondria, but there also exists an alternative synthesis route for CDP-diacylglycerol that takes place in the endoplasmic reticulum. This second route may supplement this pathway. All membrane-localized enzymes are coloured dark green in the image. First, dihydroxyacetone phosphate (or glycerone phosphate) from glycolysis is used by the cytosolic enzyme glycerol-3-phosphate dehydrogenase [NAD(+)] to synthesize sn-glycerol 3-phosphate. Second, the mitochondrial outer membrane enzyme glycerol-3-phosphate acyltransferase esterifies an acyl-group to the sn-1 position of sn-glycerol 3-phosphate to form 1-acyl-sn-glycerol 3-phosphate (lysophosphatidic acid or LPA). Third, the enzyme 1-acyl-sn-glycerol-3-phosphate acyltransferase converts LPA into phosphatidic acid (PA or 1,2-diacyl-sn-glycerol 3-phosphate) by esterifying an acyl-group to the sn-2 position of the glycerol backbone. PA is then transferred to the inner mitochondrial membrane to continue cardiolipin synthesis. Fourth, magnesium-dependent phosphatidate cytidylyltransferase catalyzes the conversion of PA into CDP-diacylglycerol. Fifth, CDP-diacylglycerol--glycerol-3-phosphate 3-phosphatidyltransferase synthesizes phosphatidylglycerophosphate (PGP). Sixth, phosphatidylglycerophosphatase and protein-tyrosine phosphatase dephosphorylates PGP to form phosphatidylglycerol (PG). Last, cardiolipin synthase catalyzes the synthesis of cardiolipin by transferring a phosphatidyl group from a second CDP-diacylglycerol to PG. It requires a divalent metal cation cofactor.

Reactions among these elements:
1. Dihydroxyacetone phosphate + NADH => Glycerol 3-phosphate + NAD; catalyst: Glycerol-3-phosphate dehydrogenase [NAD(+)], cytoplasmic (GPD1)
2. Decanoyl-CoA + Glycerol 3-phosphate => Coenzyme A + LysoPA(10:0/0:0); catalyst: Glycerol-3-phosphate acyltransferase (GPAM), glycerol-3-phosphate acyltransferase
3. LysoPA(10:0/0:0) + Anteisotridecanoyl-CoA => Coenzyme A + PA(10:0/a-13:0); catalyst: 1-Acyl-sn-glycerol-3-phosphate acyltransferase epsilon

Proteins:
Glycerol-3-phosphate dehydrogenase [NAD(+)], cytoplasmic (GPD1, P21695); 1-Acyl-sn-glycerol-3-phosphate acyltransferase epsilon (AGPAT5, Q9NUQ2); Phosphatidate cytidylyltransferase 2 (CDS2, O95674); CDP-diacylglycerol--glycerol-3-phosphate 3-phosphatidyltransferase, mitochondrial (PGS1, Q32NB8); Phosphatidylglycerophosphatase and protein-tyrosine phosphatase 1 (PTPMT1, Q8WUK0); Cardiolipin synthase (CRLS1, Q9UJA2); Glycerol-3-phosphate acyltransferase

Genes in the diagram:
GPAM

Metabolites:
Anteisotridecanoyl-CoA; CDP-DG(i-15:0/a-21:0); Coenzyme A; Cytidine monophosphate; Cytidine triphosphate; Decanoyl-CoA; Dihydroxyacetone phosphate; Glycerol 3-phosphate; Hydrogen Ion; LysoPA(10:0/0:0); NAD; NADH; PA(10:0/a-13:0); PG(16:0/16:0); Phosphate; Pyrophosphate; Water

References:
PMID 16678169, PMID 21173190, PMID 22409430, PMID 18238778, PMID 16460752